Valine, leucine and isoleucine degradation in Caenorhabditis elegans
Subsystem of mergedModel (LewisLabUCSD/celegans_reconciliation), a genome-scale metabolic model of Caenorhabditis elegans. It holds 9 reactions and 18 genes.

- NAD+ + 3-Hydroxy-2-methylpropanoate ⇌ H+ + NADH + 2-Methyl-3-oxopropanoate in the mitochondrion. 3-Hydroxy-2-methylpropanoate:NAD+ oxidoreductase, encoded by B0250.5 or (B0272.3 or F54C8.1 or ech-8 or ech-9 or hacd-1). GENE_LIST: F54C8.1; B0272.3; ech-8; ech-9; B0250.5; hacd-1
Equation: [m] : 3hmp + nad = 2mop + h + nadh
- CoA + NAD+ + 2-Methyl-3-oxopropanoate → CO2 + NADH + Propanoyl-CoA in the mitochondrion. (S)-Methylmalonate semialdehyde:NAD+ oxidoreductase (CoA-propanoylating), encoded by alh-8. GENE_LIST: alh-8
Equation: [m] : 2mop + coa + nad = co2 + nadh + ppcoa
- L-glutamate + 2-Methyl-3-oxopropanoate ⇌ 2-Oxoglutarate + L-3-Amino-isobutanoate in the mitochondrion. L-3-amino-isobutanoate:2-oxoglutarate aminotransferase, encoded by gta-1. GENE_LIST: gta-1
Equation: [m] : 2mop + glu-L = 3aib + akg
- 4-Methyl-2-oxopentanoate + CoA + NAD+ → CO2 + NADH + Isovaleryl-CoA in the mitochondrion. 2-oxoisovalerate dehydrogenase (acylating; 4-methyl-2-oxopentaoate), mitochondrial, encoded by ((bckd-1A or Y43F4A.4) and bckd-1B) and dld-1 and dbt-1. GENE_LIST: Y43F4A.4; Y39E4A.3; ZK669.4; tag-173; dld-1
Equation: [m] : 4mop + coa + nad = co2 + ivcoa + nadh
- Isovaleryl-CoA + Electron transfer flavoprotein oxidized → 3-Methylbut-2-enoyl-CoA + Electron transfer flavoprotein reduced in the mitochondrion. 3-Methylbutanoyl-CoA:(acceptor) 2,3-oxidoreductase, encoded by ivd-1. GENE_LIST: ivd-1
Equation: [m] : etfox + ivcoa = 3mb2coa + etfrd
- Isobutyryl-CoA + Electron transfer flavoprotein oxidized ⇌ 2-Methylprop-2-enoyl-CoA + Electron transfer flavoprotein reduced in the mitochondrion. 2-methylpropanoyl-CoA:(acceptor) 2,3-oxidoreductase, encoded by (acdh-1 or acdh-2 or acdh-3) or acdh-9. GENE_LIST: acdh-1; acdh-9; acdh-3; acdh-2
Equation: [m] : etfox + ibcoa = 2mp2coa + etfrd
- 2-Methylbutanoyl-CoA + Electron transfer flavoprotein oxidized ⇌ tiglyl-CoA + Electron transfer flavoprotein reduced in the mitochondrion. (S)-2-methylbutanoyl-CoA:acceptor 2,3-oxidoreductase, encoded by acdh-1 or acdh-2 or acdh-3. GENE_LIST: acdh-1; acdh-3; acdh-2
Equation: [m] : 2mbcoa + etfox = 2mb2coa + etfrd
- 3-Methyl-2-oxobutanoate + CoA + NAD+ → CO2 + NADH + Isobutyryl-CoA in the mitochondrion. 2-oxoisovalerate dehydrogenase (acylating; 3-methyl-2-oxobutanoate), mitochondrial, encoded by ((bckd-1A or Y43F4A.4) and bckd-1B) and dld-1 and dbt-1. GENE_LIST: Y43F4A.4; Y39E4A.3; ZK669.4; tag-173; dld-1
Equation: [m] : 3mob + coa + nad = co2 + ibcoa + nadh
- (S)-3-Methyl-2-oxopentanoate + CoA + NAD+ → CO2 + NADH + 2-Methylbutanoyl-CoA in the mitochondrion. 2-oxoisovalerate dehydrogenase (acylating; 3-methyl-2-oxopentanoate), mitochondrial, encoded by ((bckd-1A or Y43F4A.4) and bckd-1B) and dld-1 and dbt-1. GENE_LIST: Y43F4A.4; Y39E4A.3; ZK669.4; tag-173; dld-1
Equation: [m] : 3mop + coa + nad = 2mbcoa + co2 + nadh

Genes: alh-8, acdh-1, acdh-2, acdh-3, acdh-9, ivd-1, gta-1, B0250.5, B0272.3, F54C8.1, ech-8, ech-9, hacd-1, bckd-1A, Y43F4A.4, bckd-1B, dld-1, dbt-1